A KEGG organism pathway
Organism: Cupriavidus necator NH9 (Prokaryotes > Bacteria > Betaproteobacteria > Cupriavidus)
Projected from a reference pathway through KEGG orthologs, so not all of it need apply to this organism.

Genes
* BJN34_15460: channel protein TolC [K12340]
* BJN34_14455: hemolysin D [K11003]
* BJN34_14445: peptidase C39 [K11004]
* BJN34_17245: general secretion pathway protein GspD [K02453]
* BJN34_18930: type II secretion system protein GspD [K02453]
* BJN34_18875: general secretion pathway protein [K02452]
* BJN34_17275: type II secretion system protein [K02455]
* BJN34_18940: type II secretion system protein GspF [K02455]
* BJN34_17235: type II secretion system protein G [K02456]
* BJN34_17240: general secretion pathway protein GspG [K02456]
* BJN34_17280: type II secretion system protein GspG [K02456]
* BJN34_18890: type II secretion system protein GspG [K02456]
* BJN34_18895: type II secretion system protein GspH [K02457]
* BJN34_18900: type II secretion system protein GspI [K02458]
* BJN34_18905: general secretion pathway protein GspJ [K02459]
* BJN34_18910: general secretion pathway protein GspK [K02460]
* BJN34_18915: general secretion pathway protein GspL [K02461]
* BJN34_18920: general secretion pathway protein GspM [K02462]
* BJN34_17270: GspE family protein [K02454; EC 7.4.2.8]
* BJN34_18935: type II secretion system protein GspE [K02454; EC 7.4.2.8]
* BJN34_16620: protein-export membrane protein SecD [K03072]
* BJN34_16625: protein-export membrane protein SecF [K03074]
* BJN34_18745: preprotein translocase subunit SecE [K03073]
* BJN34_05565: preprotein translocase subunit SecG [K03075]
* BJN34_18550: preprotein translocase subunit SecY [K03076]
* BJN34_16615: preprotein translocase subunit YajC [K03210]
* BJN34_20070: membrane protein insertase YidC [K03217]
* BJN34_17495: preprotein translocase subunit SecA [K03070; EC 7.4.2.8]
* BJN34_02275: signal recognition particle-docking protein FtsY [K03110]
* BJN34_02140: protein-export chaperone SecB [K03071]
* BJN34_17215: signal recognition particle protein [K03106; EC 3.6.5.4]
* BJN34_18250: Sec-independent protein translocase TatA [K03116]
* tatB (BJN34_18245): Sec-independent protein translocase TatB [K03117]
* BJN34_18240: twin arginine-targeting protein translocase TatC [K03118]
* BJN34_07960: type IV secretion protein Rhs [K11904]
* BJN34_11280: type IV secretion protein Rhs [K11904]
* BJN34_13545: type IV secretion protein Rhs [K11904]
* BJN34_34430: ImpA family type VI secretion-associated protein [K11904]
* BJN34_34755: type IV secretion protein Rhs [K11904]
* BJN34_07930: Hcp family T6SS protein CtsH1 [K11903]
* BJN34_34455: virulence factor secretion apparatus protein [K11903]
* BJN34_08025: type VI secretion system-associated lipoprotein [K11906]
* BJN34_08005: type VI secretion protein VasK [K11891]
* BJN34_11250: type VI secretion protein VasK [K11891]
* BJN34_34375: type VI secretion protein IcmF [K11891]
* BJN34_07940: DotU family type IV / VI secretion system protein [K11892]
* BJN34_34380: type IV secretion protein DotU [K11892]
* BJN34_07925: ClpV1 family T6SS ATPase [K11907]
* BJN34_34435: ClpV1 family T6SS ATPase [K11907]

This pathway is Bacterial secretion system - Cupriavidus necator NH9.
KEGG pathway cuh03070
Class: Environmental Information Processing > Membrane transport
